One subsystem of Generated by homology with MetaCyc database (JunGeng/Microbiota-D3), a genome-scale metabolic model of Ligilactobacillus salivarius UCC118: 4 reactions and 3 genes.

reaction | equation | compartment | EC | gene rule | PMID
phosphopantothenoylcysteine synthetase | (R)-4'-phosphopantothenate + CTP + L-cysteine => CMP + diphosphate + H+ + (R)-4'-phosphopantothenoyl-L-cysteine | system | 6.3.2.5 | YP_535505.1 | -
phosphopantothenoylcysteine decarboxylase;4'-phosphopantothenoylcysteine decarboxylase | H+ + (R)-4'-phosphopantothenoyl-L-cysteine => CO2 + 4'-phosphopantetheine | system | 4.1.1.36 | YP_535505.1 | -
4'-phosphopantetheine adenylyltransferase;pantetheine-phosphate adenylyltransferase;4'-phosphopantotheine adenylyltransferase | ATP + 4'-phosphopantetheine + H+ => 3'-dephospho-CoA + diphosphate | system | 2.7.7.3 | YP_535554.1 | -
dephospho-CoA kinase | ATP + 3'-dephospho-CoA => ADP + coenzyme A + H+ | system | 2.7.1.24 | YP_535382.1 | -

Subsystem: coenzyme A biosynthesis I (prokaryotic)